Glycerol-3-phosphate dehydrogenase [NAD(+)], cytoplasmic (gene GPD1, UniProt P21695, HMDBP00837, locus 12q12-q13); also called GPD-C, GPDH-C (part 152 of 162)

Organism: Homo sapiens

Pathways
De Novo Triacylglycerol Biosynthesis TG(i-20:0/12:0/i-15:0) (SMP39887); De Novo Triacylglycerol Biosynthesis TG(i-20:0/12:0/i-16:0) (SMP39888); De Novo Triacylglycerol Biosynthesis TG(i-20:0/12:0/i-17:0) (SMP39889); De Novo Triacylglycerol Biosynthesis TG(i-20:0/12:0/i-18:0) (SMP39890); De Novo Triacylglycerol Biosynthesis TG(i-20:0/12:0/i-19:0) (SMP39891); De Novo Triacylglycerol Biosynthesis TG(i-20:0/12:0/i-21:0) (SMP39892); De Novo Triacylglycerol Biosynthesis TG(i-20:0/12:0/i-22:0) (SMP39893); De Novo Triacylglycerol Biosynthesis TG(i-20:0/12:0/i-24:0) (SMP39894); De Novo Triacylglycerol Biosynthesis TG(i-20:0/13:0/10:0) (SMP39895); De Novo Triacylglycerol Biosynthesis TG(i-20:0/13:0/12:0) (SMP39896); De Novo Triacylglycerol Biosynthesis TG(i-20:0/13:0/13:0) (SMP39897); De Novo Triacylglycerol Biosynthesis TG(i-20:0/13:0/14:0) (SMP39898); De Novo Triacylglycerol Biosynthesis TG(i-20:0/13:0/15:0) (SMP39899); De Novo Triacylglycerol Biosynthesis TG(i-20:0/13:0/16:0) (SMP39900); De Novo Triacylglycerol Biosynthesis TG(i-20:0/13:0/17:0) (SMP39901); De Novo Triacylglycerol Biosynthesis TG(i-20:0/13:0/18:0) (SMP39902); De Novo Triacylglycerol Biosynthesis TG(i-20:0/13:0/19:0) (SMP39903); De Novo Triacylglycerol Biosynthesis TG(i-20:0/13:0/20:0) (SMP39904); De Novo Triacylglycerol Biosynthesis TG(i-20:0/13:0/21:0) (SMP39905); De Novo Triacylglycerol Biosynthesis TG(i-20:0/13:0/22:0) (SMP39906); De Novo Triacylglycerol Biosynthesis TG(i-20:0/13:0/8:0) (SMP39907); De Novo Triacylglycerol Biosynthesis TG(i-20:0/13:0/a-13:0) (SMP39908); De Novo Triacylglycerol Biosynthesis TG(i-20:0/13:0/a-15:0) (SMP39909); De Novo Triacylglycerol Biosynthesis TG(i-20:0/13:0/a-17:0) (SMP39910); De Novo Triacylglycerol Biosynthesis TG(i-20:0/13:0/a-21:0) (SMP39911); De Novo Triacylglycerol Biosynthesis TG(i-20:0/13:0/a-25:0) (SMP39912); De Novo Triacylglycerol Biosynthesis TG(i-20:0/13:0/i-12:0) (SMP39913); De Novo Triacylglycerol Biosynthesis TG(i-20:0/13:0/i-13:0) (SMP39914); De Novo Triacylglycerol Biosynthesis TG(i-20:0/13:0/i-14:0) (SMP39915); De Novo Triacylglycerol Biosynthesis TG(i-20:0/13:0/i-15:0) (SMP39916); De Novo Triacylglycerol Biosynthesis TG(i-20:0/13:0/i-16:0) (SMP39917); De Novo Triacylglycerol Biosynthesis TG(i-20:0/13:0/i-17:0) (SMP39918); De Novo Triacylglycerol Biosynthesis TG(i-20:0/13:0/i-18:0) (SMP39919); De Novo Triacylglycerol Biosynthesis TG(i-20:0/13:0/i-19:0) (SMP39920); De Novo Triacylglycerol Biosynthesis TG(i-20:0/13:0/i-21:0) (SMP39921); De Novo Triacylglycerol Biosynthesis TG(i-20:0/13:0/i-22:0) (SMP39922); De Novo Triacylglycerol Biosynthesis TG(i-20:0/13:0/i-24:0) (SMP39923); De Novo Triacylglycerol Biosynthesis TG(i-20:0/14:0/10:0) (SMP39924); De Novo Triacylglycerol Biosynthesis TG(i-20:0/14:0/12:0) (SMP39925); De Novo Triacylglycerol Biosynthesis TG(i-20:0/14:0/13:0) (SMP39926); De Novo Triacylglycerol Biosynthesis TG(i-20:0/14:0/14:0) (SMP39927); De Novo Triacylglycerol Biosynthesis TG(i-20:0/14:0/15:0) (SMP39928); De Novo Triacylglycerol Biosynthesis TG(i-20:0/14:0/16:0) (SMP39929); De Novo Triacylglycerol Biosynthesis TG(i-20:0/14:0/17:0) (SMP39930); De Novo Triacylglycerol Biosynthesis TG(i-20:0/14:0/18:0) (SMP39931); De Novo Triacylglycerol Biosynthesis TG(i-20:0/14:0/19:0) (SMP39932); De Novo Triacylglycerol Biosynthesis TG(i-20:0/14:0/20:0) (SMP39933); De Novo Triacylglycerol Biosynthesis TG(i-20:0/14:0/21:0) (SMP39934); De Novo Triacylglycerol Biosynthesis TG(i-20:0/14:0/22:0) (SMP39935); De Novo Triacylglycerol Biosynthesis TG(i-20:0/14:0/8:0) (SMP39936); De Novo Triacylglycerol Biosynthesis TG(i-20:0/14:0/a-13:0) (SMP39937); De Novo Triacylglycerol Biosynthesis TG(i-20:0/14:0/a-15:0) (SMP39938); De Novo Triacylglycerol Biosynthesis TG(i-20:0/14:0/a-17:0) (SMP39939); De Novo Triacylglycerol Biosynthesis TG(i-20:0/14:0/a-21:0) (SMP39940); De Novo Triacylglycerol Biosynthesis TG(i-20:0/14:0/a-25:0) (SMP39941); De Novo Triacylglycerol Biosynthesis TG(i-20:0/14:0/i-12:0) (SMP39942); De Novo Triacylglycerol Biosynthesis TG(i-20:0/14:0/i-13:0) (SMP39943); De Novo Triacylglycerol Biosynthesis TG(i-20:0/14:0/i-14:0) (SMP39944); De Novo Triacylglycerol Biosynthesis TG(i-20:0/14:0/i-15:0) (SMP39945); De Novo Triacylglycerol Biosynthesis TG(i-20:0/14:0/i-16:0) (SMP39946); De Novo Triacylglycerol Biosynthesis TG(i-20:0/14:0/i-17:0) (SMP39947); De Novo Triacylglycerol Biosynthesis TG(i-20:0/14:0/i-18:0) (SMP39948); De Novo Triacylglycerol Biosynthesis TG(i-20:0/14:0/i-19:0) (SMP39949); De Novo Triacylglycerol Biosynthesis TG(i-20:0/14:0/i-21:0) (SMP39950); De Novo Triacylglycerol Biosynthesis TG(i-20:0/14:0/i-22:0) (SMP39951); De Novo Triacylglycerol Biosynthesis TG(i-20:0/14:0/i-24:0) (SMP39952); De Novo Triacylglycerol Biosynthesis TG(i-20:0/15:0/10:0) (SMP39953); De Novo Triacylglycerol Biosynthesis TG(i-20:0/15:0/12:0) (SMP39954); De Novo Triacylglycerol Biosynthesis TG(i-20:0/15:0/13:0) (SMP39955); De Novo Triacylglycerol Biosynthesis TG(i-20:0/15:0/14:0) (SMP39956); De Novo Triacylglycerol Biosynthesis TG(i-20:0/15:0/15:0) (SMP39957); De Novo Triacylglycerol Biosynthesis TG(i-20:0/15:0/16:0) (SMP39958); De Novo Triacylglycerol Biosynthesis TG(i-20:0/15:0/17:0) (SMP39959); De Novo Triacylglycerol Biosynthesis TG(i-20:0/15:0/18:0) (SMP39960); De Novo Triacylglycerol Biosynthesis TG(i-20:0/15:0/19:0) (SMP39961); De Novo Triacylglycerol Biosynthesis TG(i-20:0/15:0/20:0) (SMP39962); De Novo Triacylglycerol Biosynthesis TG(i-20:0/15:0/21:0) (SMP39963); De Novo Triacylglycerol Biosynthesis TG(i-20:0/15:0/22:0) (SMP39964); De Novo Triacylglycerol Biosynthesis TG(i-20:0/15:0/8:0) (SMP39965); De Novo Triacylglycerol Biosynthesis TG(i-20:0/15:0/a-13:0) (SMP39966); De Novo Triacylglycerol Biosynthesis TG(i-20:0/15:0/a-15:0) (SMP39967); De Novo Triacylglycerol Biosynthesis TG(i-20:0/15:0/a-17:0) (SMP39968); De Novo Triacylglycerol Biosynthesis TG(i-20:0/15:0/a-21:0) (SMP39969); De Novo Triacylglycerol Biosynthesis TG(i-20:0/15:0/a-25:0) (SMP39970); De Novo Triacylglycerol Biosynthesis TG(i-20:0/15:0/i-12:0) (SMP39971); De Novo Triacylglycerol Biosynthesis TG(i-20:0/15:0/i-13:0) (SMP39972); De Novo Triacylglycerol Biosynthesis TG(i-20:0/15:0/i-14:0) (SMP39973); De Novo Triacylglycerol Biosynthesis TG(i-20:0/15:0/i-15:0) (SMP39974); De Novo Triacylglycerol Biosynthesis TG(i-20:0/15:0/i-16:0) (SMP39975); De Novo Triacylglycerol Biosynthesis TG(i-20:0/15:0/i-17:0) (SMP39976); De Novo Triacylglycerol Biosynthesis TG(i-20:0/15:0/i-18:0) (SMP39977); De Novo Triacylglycerol Biosynthesis TG(i-20:0/15:0/i-19:0) (SMP39978); De Novo Triacylglycerol Biosynthesis TG(i-20:0/15:0/i-21:0) (SMP39979); De Novo Triacylglycerol Biosynthesis TG(i-20:0/15:0/i-22:0) (SMP39980); De Novo Triacylglycerol Biosynthesis TG(i-20:0/15:0/i-24:0) (SMP39981); De Novo Triacylglycerol Biosynthesis TG(i-20:0/16:0/10:0) (SMP39982); De Novo Triacylglycerol Biosynthesis TG(i-20:0/16:0/12:0) (SMP39983); De Novo Triacylglycerol Biosynthesis TG(i-20:0/16:0/13:0) (SMP39984); De Novo Triacylglycerol Biosynthesis TG(i-20:0/16:0/14:0) (SMP39985); De Novo Triacylglycerol Biosynthesis TG(i-20:0/16:0/15:0) (SMP39986); De Novo Triacylglycerol Biosynthesis TG(i-20:0/16:0/16:0) (SMP39987); De Novo Triacylglycerol Biosynthesis TG(i-20:0/16:0/17:0) (SMP39988); De Novo Triacylglycerol Biosynthesis TG(i-20:0/16:0/18:0) (SMP39989); De Novo Triacylglycerol Biosynthesis TG(i-20:0/16:0/19:0) (SMP39990); De Novo Triacylglycerol Biosynthesis TG(i-20:0/16:0/20:0) (SMP39991); De Novo Triacylglycerol Biosynthesis TG(i-20:0/16:0/21:0) (SMP39992); De Novo Triacylglycerol Biosynthesis TG(i-20:0/16:0/22:0) (SMP39993); De Novo Triacylglycerol Biosynthesis TG(i-20:0/16:0/8:0) (SMP39994); De Novo Triacylglycerol Biosynthesis TG(i-20:0/16:0/a-13:0) (SMP39995); De Novo Triacylglycerol Biosynthesis TG(i-20:0/16:0/a-15:0) (SMP39996); De Novo Triacylglycerol Biosynthesis TG(i-20:0/16:0/a-17:0) (SMP39997); De Novo Triacylglycerol Biosynthesis TG(i-20:0/16:0/a-21:0) (SMP39998); De Novo Triacylglycerol Biosynthesis TG(i-20:0/16:0/a-25:0) (SMP39999); De Novo Triacylglycerol Biosynthesis TG(i-20:0/16:0/i-12:0) (SMP40000); De Novo Triacylglycerol Biosynthesis TG(i-20:0/16:0/i-13:0) (SMP40001); De Novo Triacylglycerol Biosynthesis TG(i-20:0/16:0/i-14:0) (SMP40002); De Novo Triacylglycerol Biosynthesis TG(i-20:0/16:0/i-15:0) (SMP40003); De Novo Triacylglycerol Biosynthesis TG(i-20:0/16:0/i-16:0) (SMP40004); De Novo Triacylglycerol Biosynthesis TG(i-20:0/16:0/i-17:0) (SMP40005); De Novo Triacylglycerol Biosynthesis TG(i-20:0/16:0/i-18:0) (SMP40006); De Novo Triacylglycerol Biosynthesis TG(i-20:0/16:0/i-19:0) (SMP40007); De Novo Triacylglycerol Biosynthesis TG(i-20:0/16:0/i-21:0) (SMP40008); De Novo Triacylglycerol Biosynthesis TG(i-20:0/16:0/i-22:0) (SMP40009); De Novo Triacylglycerol Biosynthesis TG(i-20:0/16:0/i-24:0) (SMP40010); De Novo Triacylglycerol Biosynthesis TG(i-20:0/17:0/10:0) (SMP40011); De Novo Triacylglycerol Biosynthesis TG(i-20:0/17:0/12:0) (SMP40012); De Novo Triacylglycerol Biosynthesis TG(i-20:0/17:0/13:0) (SMP40013); De Novo Triacylglycerol Biosynthesis TG(i-20:0/17:0/14:0) (SMP40014); De Novo Triacylglycerol Biosynthesis TG(i-20:0/17:0/15:0) (SMP40015); De Novo Triacylglycerol Biosynthesis TG(i-20:0/17:0/16:0) (SMP40016); De Novo Triacylglycerol Biosynthesis TG(i-20:0/17:0/17:0) (SMP40017); De Novo Triacylglycerol Biosynthesis TG(i-20:0/17:0/18:0) (SMP40018); De Novo Triacylglycerol Biosynthesis TG(i-20:0/17:0/19:0) (SMP40019); De Novo Triacylglycerol Biosynthesis TG(i-20:0/17:0/20:0) (SMP40020); De Novo Triacylglycerol Biosynthesis TG(i-20:0/17:0/21:0) (SMP40021); De Novo Triacylglycerol Biosynthesis TG(i-20:0/17:0/22:0) (SMP40022); De Novo Triacylglycerol Biosynthesis TG(i-20:0/17:0/8:0) (SMP40023); De Novo Triacylglycerol Biosynthesis TG(i-20:0/17:0/a-13:0) (SMP40024); De Novo Triacylglycerol Biosynthesis TG(i-20:0/17:0/a-15:0) (SMP40025); De Novo Triacylglycerol Biosynthesis TG(i-20:0/17:0/a-17:0) (SMP40026); De Novo Triacylglycerol Biosynthesis TG(i-20:0/17:0/a-21:0) (SMP40027); De Novo Triacylglycerol Biosynthesis TG(i-20:0/17:0/a-25:0) (SMP40028); De Novo Triacylglycerol Biosynthesis TG(i-20:0/17:0/i-12:0) (SMP40029); De Novo Triacylglycerol Biosynthesis TG(i-20:0/17:0/i-13:0) (SMP40030); De Novo Triacylglycerol Biosynthesis TG(i-20:0/17:0/i-14:0) (SMP40031); De Novo Triacylglycerol Biosynthesis TG(i-20:0/17:0/i-15:0) (SMP40032); De Novo Triacylglycerol Biosynthesis TG(i-20:0/17:0/i-16:0) (SMP40033); De Novo Triacylglycerol Biosynthesis TG(i-20:0/17:0/i-17:0) (SMP40034); De Novo Triacylglycerol Biosynthesis TG(i-20:0/17:0/i-18:0) (SMP40035); De Novo Triacylglycerol Biosynthesis TG(i-20:0/17:0/i-19:0) (SMP40036); De Novo Triacylglycerol Biosynthesis TG(i-20:0/17:0/i-21:0) (SMP40037); De Novo Triacylglycerol Biosynthesis TG(i-20:0/17:0/i-22:0) (SMP40038); De Novo Triacylglycerol Biosynthesis TG(i-20:0/17:0/i-24:0) (SMP40039); De Novo Triacylglycerol Biosynthesis TG(i-20:0/18:0/10:0) (SMP40040); De Novo Triacylglycerol Biosynthesis TG(i-20:0/18:0/12:0) (SMP40041); De Novo Triacylglycerol Biosynthesis TG(i-20:0/18:0/13:0) (SMP40042); De Novo Triacylglycerol Biosynthesis TG(i-20:0/18:0/14:0) (SMP40043); De Novo Triacylglycerol Biosynthesis TG(i-20:0/18:0/15:0) (SMP40044); De Novo Triacylglycerol Biosynthesis TG(i-20:0/18:0/16:0) (SMP40045); De Novo Triacylglycerol Biosynthesis TG(i-20:0/18:0/17:0) (SMP40046); De Novo Triacylglycerol Biosynthesis TG(i-20:0/18:0/18:0) (SMP40047); De Novo Triacylglycerol Biosynthesis TG(i-20:0/18:0/19:0) (SMP40048); De Novo Triacylglycerol Biosynthesis TG(i-20:0/18:0/20:0) (SMP40049); De Novo Triacylglycerol Biosynthesis TG(i-20:0/18:0/21:0) (SMP40050); De Novo Triacylglycerol Biosynthesis TG(i-20:0/18:0/22:0) (SMP40051); De Novo Triacylglycerol Biosynthesis TG(i-20:0/18:0/8:0) (SMP40052); De Novo Triacylglycerol Biosynthesis TG(i-20:0/18:0/a-13:0) (SMP40053); De Novo Triacylglycerol Biosynthesis TG(i-20:0/18:0/a-15:0) (SMP40054); De Novo Triacylglycerol Biosynthesis TG(i-20:0/18:0/a-17:0) (SMP40055); De Novo Triacylglycerol Biosynthesis TG(i-20:0/18:0/a-21:0) (SMP40056); De Novo Triacylglycerol Biosynthesis TG(i-20:0/18:0/a-25:0) (SMP40057); De Novo Triacylglycerol Biosynthesis TG(i-20:0/18:0/i-12:0) (SMP40058); De Novo Triacylglycerol Biosynthesis TG(i-20:0/18:0/i-13:0) (SMP40059); De Novo Triacylglycerol Biosynthesis TG(i-20:0/18:0/i-14:0) (SMP40060); De Novo Triacylglycerol Biosynthesis TG(i-20:0/18:0/i-15:0) (SMP40061); De Novo Triacylglycerol Biosynthesis TG(i-20:0/18:0/i-16:0) (SMP40062); De Novo Triacylglycerol Biosynthesis TG(i-20:0/18:0/i-17:0) (SMP40063); De Novo Triacylglycerol Biosynthesis TG(i-20:0/18:0/i-18:0) (SMP40064); De Novo Triacylglycerol Biosynthesis TG(i-20:0/18:0/i-19:0) (SMP40065); De Novo Triacylglycerol Biosynthesis TG(i-20:0/18:0/i-21:0) (SMP40066); De Novo Triacylglycerol Biosynthesis TG(i-20:0/18:0/i-22:0) (SMP40067); De Novo Triacylglycerol Biosynthesis TG(i-20:0/18:0/i-24:0) (SMP40068); De Novo Triacylglycerol Biosynthesis TG(i-20:0/19:0/10:0) (SMP40069); De Novo Triacylglycerol Biosynthesis TG(i-20:0/19:0/12:0) (SMP40070); De Novo Triacylglycerol Biosynthesis TG(i-20:0/19:0/13:0) (SMP40071); De Novo Triacylglycerol Biosynthesis TG(i-20:0/19:0/14:0) (SMP40072); De Novo Triacylglycerol Biosynthesis TG(i-20:0/19:0/15:0) (SMP40073); De Novo Triacylglycerol Biosynthesis TG(i-20:0/19:0/16:0) (SMP40074); De Novo Triacylglycerol Biosynthesis TG(i-20:0/19:0/17:0) (SMP40075); De Novo Triacylglycerol Biosynthesis TG(i-20:0/19:0/18:0) (SMP40076); De Novo Triacylglycerol Biosynthesis TG(i-20:0/19:0/19:0) (SMP40077); De Novo Triacylglycerol Biosynthesis TG(i-20:0/19:0/20:0) (SMP40078); De Novo Triacylglycerol Biosynthesis TG(i-20:0/19:0/21:0) (SMP40079); De Novo Triacylglycerol Biosynthesis TG(i-20:0/19:0/22:0) (SMP40080); De Novo Triacylglycerol Biosynthesis TG(i-20:0/19:0/8:0) (SMP40081); De Novo Triacylglycerol Biosynthesis TG(i-20:0/19:0/a-13:0) (SMP40082); De Novo Triacylglycerol Biosynthesis TG(i-20:0/19:0/a-15:0) (SMP40083); De Novo Triacylglycerol Biosynthesis TG(i-20:0/19:0/a-17:0) (SMP40084); De Novo Triacylglycerol Biosynthesis TG(i-20:0/19:0/a-21:0) (SMP40085); De Novo Triacylglycerol Biosynthesis TG(i-20:0/19:0/a-25:0) (SMP40086); De Novo Triacylglycerol Biosynthesis TG(i-20:0/19:0/i-12:0) (SMP40087); De Novo Triacylglycerol Biosynthesis TG(i-20:0/19:0/i-13:0) (SMP40088); De Novo Triacylglycerol Biosynthesis TG(i-20:0/19:0/i-14:0) (SMP40089); De Novo Triacylglycerol Biosynthesis TG(i-20:0/19:0/i-15:0) (SMP40090); De Novo Triacylglycerol Biosynthesis TG(i-20:0/19:0/i-16:0) (SMP40091); De Novo Triacylglycerol Biosynthesis TG(i-20:0/19:0/i-17:0) (SMP40092); De Novo Triacylglycerol Biosynthesis TG(i-20:0/19:0/i-18:0) (SMP40093); De Novo Triacylglycerol Biosynthesis TG(i-20:0/19:0/i-19:0) (SMP40094); De Novo Triacylglycerol Biosynthesis TG(i-20:0/19:0/i-21:0) (SMP40095); De Novo Triacylglycerol Biosynthesis TG(i-20:0/19:0/i-22:0) (SMP40096); De Novo Triacylglycerol Biosynthesis TG(i-20:0/19:0/i-24:0) (SMP40097); De Novo Triacylglycerol Biosynthesis TG(i-20:0/20:0/10:0) (SMP40098); De Novo Triacylglycerol Biosynthesis TG(i-20:0/20:0/12:0) (SMP40099); De Novo Triacylglycerol Biosynthesis TG(i-20:0/20:0/13:0) (SMP40100); De Novo Triacylglycerol Biosynthesis TG(i-20:0/20:0/14:0) (SMP40101); De Novo Triacylglycerol Biosynthesis TG(i-20:0/20:0/15:0) (SMP40102); De Novo Triacylglycerol Biosynthesis TG(i-20:0/20:0/16:0) (SMP40103); De Novo Triacylglycerol Biosynthesis TG(i-20:0/20:0/17:0) (SMP40104); De Novo Triacylglycerol Biosynthesis TG(i-20:0/20:0/18:0) (SMP40105); De Novo Triacylglycerol Biosynthesis TG(i-20:0/20:0/19:0) (SMP40106); De Novo Triacylglycerol Biosynthesis TG(i-20:0/20:0/20:0) (SMP40107); De Novo Triacylglycerol Biosynthesis TG(i-20:0/20:0/21:0) (SMP40108); De Novo Triacylglycerol Biosynthesis TG(i-20:0/20:0/22:0) (SMP40109); De Novo Triacylglycerol Biosynthesis TG(i-20:0/20:0/8:0) (SMP40110); De Novo Triacylglycerol Biosynthesis TG(i-20:0/20:0/a-13:0) (SMP40111); De Novo Triacylglycerol Biosynthesis TG(i-20:0/20:0/a-15:0) (SMP40112); De Novo Triacylglycerol Biosynthesis TG(i-20:0/20:0/a-17:0) (SMP40113); De Novo Triacylglycerol Biosynthesis TG(i-20:0/20:0/a-21:0) (SMP40114); De Novo Triacylglycerol Biosynthesis TG(i-20:0/20:0/a-25:0) (SMP40115); De Novo Triacylglycerol Biosynthesis TG(i-20:0/20:0/i-12:0) (SMP40116); De Novo Triacylglycerol Biosynthesis TG(i-20:0/20:0/i-13:0) (SMP40117); De Novo Triacylglycerol Biosynthesis TG(i-20:0/20:0/i-14:0) (SMP40118); De Novo Triacylglycerol Biosynthesis TG(i-20:0/20:0/i-15:0) (SMP40119); De Novo Triacylglycerol Biosynthesis TG(i-20:0/20:0/i-16:0) (SMP40120); De Novo Triacylglycerol Biosynthesis TG(i-20:0/20:0/i-17:0) (SMP40121); De Novo Triacylglycerol Biosynthesis TG(i-20:0/20:0/i-18:0) (SMP40122); De Novo Triacylglycerol Biosynthesis TG(i-20:0/20:0/i-19:0) (SMP40123); De Novo Triacylglycerol Biosynthesis TG(i-20:0/20:0/i-21:0) (SMP40124); De Novo Triacylglycerol Biosynthesis TG(i-20:0/20:0/i-22:0) (SMP40125); De Novo Triacylglycerol Biosynthesis TG(i-20:0/20:0/i-24:0) (SMP40126); De Novo Triacylglycerol Biosynthesis TG(i-20:0/21:0/10:0) (SMP40127); De Novo Triacylglycerol Biosynthesis TG(i-20:0/21:0/12:0) (SMP40128); De Novo Triacylglycerol Biosynthesis TG(i-20:0/21:0/13:0) (SMP40129); De Novo Triacylglycerol Biosynthesis TG(i-20:0/21:0/14:0) (SMP40130); De Novo Triacylglycerol Biosynthesis TG(i-20:0/21:0/15:0) (SMP40131); De Novo Triacylglycerol Biosynthesis TG(i-20:0/21:0/16:0) (SMP40132); De Novo Triacylglycerol Biosynthesis TG(i-20:0/21:0/17:0) (SMP40133); De Novo Triacylglycerol Biosynthesis TG(i-20:0/21:0/18:0) (SMP40134); De Novo Triacylglycerol Biosynthesis TG(i-20:0/21:0/19:0) (SMP40135); De Novo Triacylglycerol Biosynthesis TG(i-20:0/21:0/20:0) (SMP40136); De Novo Triacylglycerol Biosynthesis TG(i-20:0/21:0/21:0) (SMP40137); De Novo Triacylglycerol Biosynthesis TG(i-20:0/21:0/22:0) (SMP40138); De Novo Triacylglycerol Biosynthesis TG(i-20:0/21:0/8:0) (SMP40139); De Novo Triacylglycerol Biosynthesis TG(i-20:0/21:0/a-13:0) (SMP40140); De Novo Triacylglycerol Biosynthesis TG(i-20:0/21:0/a-15:0) (SMP40141); De Novo Triacylglycerol Biosynthesis TG(i-20:0/21:0/a-17:0) (SMP40142); De Novo Triacylglycerol Biosynthesis TG(i-20:0/21:0/a-21:0) (SMP40143); De Novo Triacylglycerol Biosynthesis TG(i-20:0/21:0/a-25:0) (SMP40144); De Novo Triacylglycerol Biosynthesis TG(i-20:0/21:0/i-12:0) (SMP40145); De Novo Triacylglycerol Biosynthesis TG(i-20:0/21:0/i-13:0) (SMP40146); De Novo Triacylglycerol Biosynthesis TG(i-20:0/21:0/i-14:0) (SMP40147); De Novo Triacylglycerol Biosynthesis TG(i-20:0/21:0/i-15:0) (SMP40148); De Novo Triacylglycerol Biosynthesis TG(i-20:0/21:0/i-16:0) (SMP40149); De Novo Triacylglycerol Biosynthesis TG(i-20:0/21:0/i-17:0) (SMP40150); De Novo Triacylglycerol Biosynthesis TG(i-20:0/21:0/i-18:0) (SMP40151); De Novo Triacylglycerol Biosynthesis TG(i-20:0/21:0/i-19:0) (SMP40152); De Novo Triacylglycerol Biosynthesis TG(i-20:0/21:0/i-21:0) (SMP40153); De Novo Triacylglycerol Biosynthesis TG(i-20:0/21:0/i-22:0) (SMP40154); De Novo Triacylglycerol Biosynthesis TG(i-20:0/21:0/i-24:0) (SMP40155); De Novo Triacylglycerol Biosynthesis TG(i-20:0/22:0/10:0) (SMP40156); De Novo Triacylglycerol Biosynthesis TG(i-20:0/22:0/12:0) (SMP40157); De Novo Triacylglycerol Biosynthesis TG(i-20:0/22:0/13:0) (SMP40158); De Novo Triacylglycerol Biosynthesis TG(i-20:0/22:0/14:0) (SMP40159); De Novo Triacylglycerol Biosynthesis TG(i-20:0/22:0/15:0) (SMP40160); De Novo Triacylglycerol Biosynthesis TG(i-20:0/22:0/16:0) (SMP40161); De Novo Triacylglycerol Biosynthesis TG(i-20:0/22:0/17:0) (SMP40162); De Novo Triacylglycerol Biosynthesis TG(i-20:0/22:0/18:0) (SMP40163); De Novo Triacylglycerol Biosynthesis TG(i-20:0/22:0/19:0) (SMP40164); De Novo Triacylglycerol Biosynthesis TG(i-20:0/22:0/20:0) (SMP40165); De Novo Triacylglycerol Biosynthesis TG(i-20:0/22:0/21:0) (SMP40166); De Novo Triacylglycerol Biosynthesis TG(i-20:0/22:0/22:0) (SMP40167); De Novo Triacylglycerol Biosynthesis TG(i-20:0/22:0/8:0) (SMP40168); De Novo Triacylglycerol Biosynthesis TG(i-20:0/22:0/a-13:0) (SMP40169); De Novo Triacylglycerol Biosynthesis TG(i-20:0/22:0/a-15:0) (SMP40170); De Novo Triacylglycerol Biosynthesis TG(i-20:0/22:0/a-17:0) (SMP40171); De Novo Triacylglycerol Biosynthesis TG(i-20:0/22:0/a-21:0) (SMP40172); De Novo Triacylglycerol Biosynthesis TG(i-20:0/22:0/a-25:0) (SMP40173); De Novo Triacylglycerol Biosynthesis TG(i-20:0/22:0/i-12:0) (SMP40174); De Novo Triacylglycerol Biosynthesis TG(i-20:0/22:0/i-13:0) (SMP40175); De Novo Triacylglycerol Biosynthesis TG(i-20:0/22:0/i-14:0) (SMP40176); De Novo Triacylglycerol Biosynthesis TG(i-20:0/22:0/i-15:0) (SMP40177); De Novo Triacylglycerol Biosynthesis TG(i-20:0/22:0/i-16:0) (SMP40178); De Novo Triacylglycerol Biosynthesis TG(i-20:0/22:0/i-17:0) (SMP40179); De Novo Triacylglycerol Biosynthesis TG(i-20:0/22:0/i-18:0) (SMP40180); De Novo Triacylglycerol Biosynthesis TG(i-20:0/22:0/i-19:0) (SMP40181); De Novo Triacylglycerol Biosynthesis TG(i-20:0/22:0/i-21:0) (SMP40182); De Novo Triacylglycerol Biosynthesis TG(i-20:0/22:0/i-22:0) (SMP40183); De Novo Triacylglycerol Biosynthesis TG(i-20:0/22:0/i-24:0) (SMP40184); De Novo Triacylglycerol Biosynthesis TG(i-20:0/8:0/10:0) (SMP40185); De Novo Triacylglycerol Biosynthesis TG(i-20:0/8:0/12:0) (SMP40186); De Novo Triacylglycerol Biosynthesis TG(i-20:0/8:0/13:0) (SMP40187); De Novo Triacylglycerol Biosynthesis TG(i-20:0/8:0/14:0) (SMP40188); De Novo Triacylglycerol Biosynthesis TG(i-20:0/8:0/15:0) (SMP40189); De Novo Triacylglycerol Biosynthesis TG(i-20:0/8:0/16:0) (SMP40190); De Novo Triacylglycerol Biosynthesis TG(i-20:0/8:0/17:0) (SMP40191); De Novo Triacylglycerol Biosynthesis TG(i-20:0/8:0/18:0) (SMP40192); De Novo Triacylglycerol Biosynthesis TG(i-20:0/8:0/19:0) (SMP40193); De Novo Triacylglycerol Biosynthesis TG(i-20:0/8:0/20:0) (SMP40194); De Novo Triacylglycerol Biosynthesis TG(i-20:0/8:0/21:0) (SMP40195); De Novo Triacylglycerol Biosynthesis TG(i-20:0/8:0/22:0) (SMP40196); De Novo Triacylglycerol Biosynthesis TG(i-20:0/8:0/8:0) (SMP40197); De Novo Triacylglycerol Biosynthesis TG(i-20:0/8:0/a-13:0) (SMP40198); De Novo Triacylglycerol Biosynthesis TG(i-20:0/8:0/a-15:0) (SMP40199); De Novo Triacylglycerol Biosynthesis TG(i-20:0/8:0/a-17:0) (SMP40200); De Novo Triacylglycerol Biosynthesis TG(i-20:0/8:0/a-21:0) (SMP40201); De Novo Triacylglycerol Biosynthesis TG(i-20:0/8:0/a-25:0) (SMP40202); De Novo Triacylglycerol Biosynthesis TG(i-20:0/8:0/i-12:0) (SMP40203); De Novo Triacylglycerol Biosynthesis TG(i-20:0/8:0/i-13:0) (SMP40204); De Novo Triacylglycerol Biosynthesis TG(i-20:0/8:0/i-14:0) (SMP40205); De Novo Triacylglycerol Biosynthesis TG(i-20:0/8:0/i-15:0) (SMP40206)